GCA_001077535.2 (dienerlab/2026_strain_course): inosine 5'-phosphate degradation
Organism: an organism or community that the file does not name
28 reactions and 5 genes.

1. Adenosine 5'-monophosphate phosphohydrolase, EC 3.1.3.5
   H2O + AMP => Phosphate + Adenosine  (cytosol)
   Genes: CP011968_1_3533

2. Adenosine:phosphate alpha-D-ribosyltransferase, EC 2.4.2.1
   Phosphate + Adenosine <=> Adenine + Ribose 1-phosphate  (cytosol)
   Genes: CP011968_1_1171 or CP011968_1_1603

3. Deoxyadenosine:orthophosphate ribosyltransferase, EC 2.4.2.1
   Phosphate + Deoxyadenosine <=> Adenine + deoxyribose-1-phosphate  (cytosol)
   Genes: CP011968_1_1171 or CP011968_1_1603

4. Deoxyguanosine:orthophosphate ribosyltransferase, EC 2.4.2.2, 2.4.2.4
   Phosphate + Deoxyguanosine <=> Guanine + deoxyribose-1-phosphate  (cytosol)
   Genes: CP011968_1_1171 or CP011968_1_1172 or CP011968_1_1603

5. guanosine:phosphate alpha-D-ribosyltransferase, EC 2.4.2.1
   Phosphate + Guanosine <=> Ribose 1-phosphate + Guanine  (cytosol)
   Genes: CP011968_1_1171 or CP011968_1_1603

6. inosine:phosphate alpha-D-ribosyltransferase, EC 2.4.2.1
   Phosphate + Inosine <=> Ribose 1-phosphate + HYXN  (cytosol)
   Genes: CP011968_1_1171 or CP011968_1_1603

7. Deoxyinosine:orthophosphate ribosyltransferase, EC 2.4.2.2, 2.4.2.4
   Phosphate + Deoxyinosine <=> HYXN + deoxyribose-1-phosphate  (cytosol)
   Genes: CP011968_1_1171 or CP011968_1_1172 or CP011968_1_1603

8. deoxyuridine:orthophosphate 2-deoxy-D-ribosyltransferase, EC 2.4.2.2, 2.4.2.4
   Phosphate + Deoxyuridine <=> Uracil + deoxyribose-1-phosphate  (cytosol)
   Genes: CP011968_1_1171 or CP011968_1_1172 or CP011968_1_1603

9. purine-nucleoside:phosphate ribosyltransferase, EC 2.4.2.1
   Phosphate + Nebularine <=> Ribose 1-phosphate + Purine  (cytosol)
   Genes: CP011968_1_1171 or CP011968_1_1603

10. Cytidine-5'-monophosphate phosphohydrolase, EC 3.1.3.5
   H2O + CMP => Phosphate + Cytidine  (cytosol)
   Genes: CP011968_1_3533

11. Uridine 5'-monophosphate phosphohydrolase, EC 3.1.3.5
   H2O + UMP => Phosphate + Uridine  (cytosol)
   Genes: CP011968_1_3533

12. Inosine 5'-monophosphate phosphohydrolase, EC 3.1.3.5
   H2O + IMP => Phosphate + Inosine  (cytosol)
   Genes: CP011968_1_3533

13. IMP:NAD+ oxidoreductase, EC 1.1.1.205
   H2O + NAD + IMP <=> H+ + NADH + XMP  (cytosol)
   Genes: CP011968_1_2286

14. Xanthosine 5'-phosphate phosphohydrolase, EC 3.1.3.5
   H2O + XMP => Phosphate + Xanthosine  (cytosol)
   Genes: CP011968_1_3533

15. Xanthosine:orthophosphate ribosyltransferase, EC 2.4.2.1
   Phosphate + Xanthosine => Ribose 1-phosphate + XAN  (cytosol)
   Genes: CP011968_1_1171 or CP011968_1_1603

16. Guanosine 5'-monophosphate phosphohydrolase, EC 3.1.3.5
   H2O + GMP => Phosphate + Guanosine  (cytosol)
   Genes: CP011968_1_3533

17. Thymidylate 5'-phosphohydrolase, EC 3.1.3.5
   H2O + dTMP => Phosphate + Thymidine  (cytosol)
   Genes: CP011968_1_3533

18. 2'-Deoxycytidine 5'-monophosphate phosphohydrolase, EC 3.1.3.5
   H2O + dCMP => Phosphate + Deoxycytidine  (cytosol)
   Genes: CP011968_1_3533

19. 2'-Deoxyguanosine 5'-monophosphate phosphohydrolase, EC 3.1.3.5
   H2O + dGMP => Phosphate + Deoxyguanosine  (cytosol)
   Genes: CP011968_1_3533

20. 2'-Deoxyadenosine 5'-monophosphate phosphohydrolase, EC 3.1.3.5
   H2O + dAMP => Phosphate + Deoxyadenosine  (cytosol)
   Genes: CP011968_1_3533

21. 2'-Deoxyuridine 5'-monophosphate phosphohydrolase, EC 3.1.3.5
   H2O + dUMP => Phosphate + Deoxyuridine  (cytosol)
   Genes: CP011968_1_3533

22. Nicotinamide ribonucleotide phosphohydrolase, EC 3.1.3.5
   H2O + Nicotinamide ribonucleotide => Phosphate + N-Ribosylnicotinamide  (cytosol)
   Genes: CP011968_1_3533

23. N-Ribosylnicotinamide:orthophosphate ribosyltransferase, EC 2.4.2.1
   Phosphate + N-Ribosylnicotinamide => H+ + Ribose 1-phosphate + Nicotinamide  (cytosol)
   Genes: CP011968_1_1171 or CP011968_1_1603

24. Nicotinate D-ribonucleotide phosphohydrolase, EC 3.1.3.5
   H2O + Nicotinate ribonucleotide => Phosphate + Nicotinate D-ribonucleoside  (cytosol)
   Genes: CP011968_1_3533

25. Nicotinate D-ribonucleoside:orthophosphate ribosyltransferase, EC 2.4.2.1
   Phosphate + Nicotinate D-ribonucleoside => H+ + Ribose 1-phosphate + Niacin  (cytosol)
   Genes: CP011968_1_1171 or CP011968_1_1603

26. 5'-ribonucleotide phosphohydrolase, EC 3.1.3.5
   H2O + 5'-Ribonucleotide => Phosphate + H+ + Ribonucleoside  (cytosol)
   Genes: CP011968_1_3533

27. 5'-nucleotidase (dIMP), EC 3.1.3.5
   H2O + dIMP => Phosphate + Deoxyinosine  (cytosol)
   Genes: CP011968_1_3533

28. 6-thioinosine 5'-monophosphate:NAD+ oxidoreductase, EC 1.1.1.205
   H2O + NAD + 6-Thioinosine 5'-monophosphate <=> H+ + NADH + 6-Thioxanthine 5'-monophosphate  (cytosol)
   Genes: CP011968_1_2286

Genes: CP011968_1_3533, CP011968_1_2286, CP011968_1_1171, CP011968_1_1603, CP011968_1_1172